odd iso-branched-chain fatty acid biosynthesis in an organism or community that the file does not name
Subsystem of BT (cumbof/muODE), a genome-scale metabolic model of an organism or community that the file does not name. It holds 90 reactions and 13 genes.

- 2-Oxoglutarate + L-Leucine <-> L-Glutamate + 4MOP in the cytosol. L-Leucine:2-oxoglutarate aminotransferase (EC 2.6.1.42), encoded by CP092641_1_1786. KEGG R01090; MetaNetX MNXR96229.
- 2-Oxoglutarate + L-Valine <-> L-Glutamate + 3-Methyl-2-oxobutanoate in the cytosol. L-Valine:2-oxoglutarate aminotransferase (EC 2.6.1.42), encoded by CP092641_1_1786. KEGG R01214; MetaNetX MNXR96230.
- 2-Oxoglutarate + L-Isoleucine <-> L-Glutamate + 3MOP in the cytosol. L-Isoleucine:2-oxoglutarate aminotransferase (EC 2.6.1.42), encoded by CP092641_1_1786. KEGG R02199; MetaNetX MNXR96228.
- NAD + CoA + 3MOP -> CO2 + NADH + 2-Methylbutyryl-CoA in the cytosol. (S)-3-methyl-2-oxopentanoate:NAD+ 2-oxidoreductase (CoA-methylbutanoylating) (EC 1.2.1.25), encoded by CP092641_1_3022 or CP092641_1_3023. MetaNetX MNXR102174.
- NAD + CoA + 3-Methyl-2-oxobutanoate -> CO2 + NADH + Isobutyryl-CoA in the cytosol. 3-methyl-2-oxobutanoate:NAD+ oxidoreductase (CoA-mehtylpropanoylating) (EC 1.2.1.25), encoded by CP092641_1_3022 or CP092641_1_3023. KEGG R01210; MetaNetX MNXR102173.
- NAD + CoA + 4MOP -> CO2 + NADH + Isovaleryl-CoA in the cytosol. 4-methyl-2-oxopentanoate:NAD+ oxidoreductase (CoA-mehtylpropanoylating) (EC 1.2.1.25), encoded by CP092641_1_3022 or CP092641_1_3023. KEGG R01651; MetaNetX MNXR102172.
- H+ + NADH + (2E)-Dodecenoyl-[acp] -> NAD + Dodecanoyl-ACP in the cytosol. Dodecanoyl-[acyl-carrier protein]:malonyl-CoA C-acyltransferase(decarboxylating, oxoacyl- and enoyl-reducing) (EC 2.3.1.85, 2.3.1.86), encoded by CP092641_1_1436 or CP092641_1_1648 or CP092641_1_4290 or CP092641_1_642. KEGG R04724; MetaNetX MNXR109080.
- H+ + Dodecanoyl-ACP + Malonyl-acyl-carrierprotein- -> CO2 + 3-oxotetradecanoyl-acp + ACP in the cytosol. dodecanoyl-[acyl-carrier-protein]:malonyl-[acyl-carrier-protein] C-acyltransferase (decarboxylating) (EC 2.3.1.85, 2.3.1.86), encoded by CP092641_1_1241 or CP092641_1_1436 or CP092641_1_1648 or CP092641_1_1730 or CP092641_1_2833 or CP092641_1_642. KEGG R04726; MetaNetX MNXR109082.
- NADP + HMA <-> H+ + NADPH + 3-oxotetradecanoyl-acp in the cytosol. (3R)-3-Hydroxytetradecanoyl-[acyl-carrier-protein]:NADP+ oxidoreductase (EC 2.3.1.85, 2.3.1.86), encoded by CP092641_1_1436 or CP092641_1_1648 or CP092641_1_642. KEGG R04566; MetaNetX MNXR94944.
- H2O + Dodecanoyl-ACP -> H+ + ACP + ddca in the cytosol. Dodecanoyl-[acyl-carrier-protein] hydrolase (EC 3.1.2.21), encoded by CP092641_1_368 or CP092641_1_3821. KEGG R04014; MetaNetX MNXR108591.
- (R)-3-Hydroxybutanoyl-[acyl-carrier protein] -> H2O + But-2-enoyl-[acyl-carrier protein] in the cytosol. (3R)-3-Hydroxybutanoyl-[acyl-carrier-protein] hydro-lyase (EC 4.2.1.59), encoded by CP092641_1_2108. KEGG R04428; MetaNetX MNXR94886.
- H+ + NADH + But-2-enoyl-[acyl-carrier protein] -> NAD + Butyryl-ACP in the cytosol. Butyryl-[acyl-carrier protein]:malonyl-CoA C-acyltransferase(decarboxylating, oxoacyl- and enoyl-reducing) (EC 2.3.1.85, 2.3.1.86), encoded by CP092641_1_1436 or CP092641_1_1648 or CP092641_1_4290 or CP092641_1_642. KEGG R04429; MetaNetX MNXR108883.
- H+ + Butyryl-ACP + Malonyl-acyl-carrierprotein- -> CO2 + 3-Oxohexanoyl-[acp] + ACP in the cytosol. butyryl-[acyl-carrier protein]:malonyl-[acyl-carrier-protein] C-acyltransferase (decarboxylating) (EC 2.3.1.85, 2.3.1.86), encoded by CP092641_1_1241 or CP092641_1_1436 or CP092641_1_1648 or CP092641_1_1730 or CP092641_1_2833 or CP092641_1_642. KEGG R04952; MetaNetX MNXR109245.
- NADP + D-3-Hydroxyhexanoyl-[acp] <-> H+ + NADPH + 3-Oxohexanoyl-[acp] in the cytosol. (3R)-3-Hydroxyhexanoyl-[acyl-carrier-protein]:NADP+ oxidoreductase (EC 2.3.1.85, 2.3.1.86), encoded by CP092641_1_1436 or CP092641_1_1648 or CP092641_1_642. KEGG R04953; MetaNetX MNXR94952.
- H+ + NADPH + But-2-enoyl-[acyl-carrier protein] -> NADP + Butyryl-ACP in the cytosol. Butyryl-[acyl-carrier protein]:malonyl-CoA C-acyltransferase(decarboxylating, oxoacyl- and enoyl-reducing and thioester-hydrolysing) (EC 1.3.1.10, 1.3.1.104, 1.3.1.39), encoded by CP092641_1_4290. KEGG R04430; MetaNetX MNXR108884.
- (R)-3-Hydroxyacyl-[acyl-carrier protein] <-> H2O + But-2-enoyl-[acyl-carrier protein] in the cytosol. 3-hydroxyacyl-[acyl-carrier-protein] dehydratase (n-C4:0) (EC 4.2.1.59), encoded by CP092641_1_2108.
- D-3-Hydroxyhexanoyl-[acp] <-> H2O + (2E)-Hexenoyl-[acp] in the cytosol. (3R)-3-Hydroxybutanoyl-[acyl-carrier-protein] hydro-lyase (EC 2.3.1.85, 2.3.1.86), encoded by CP092641_1_1436 or CP092641_1_1648 or CP092641_1_2108 or CP092641_1_642. KEGG R04954; MetaNetX MNXR94887.
- H+ + NADH + (2E)-Hexenoyl-[acp] -> NAD + Hexanoyl-ACP in the cytosol. Hexanoyl-[acyl-carrier protein]:malonyl-CoA C-acyltransferase(decarboxylating, oxoacyl- and enoyl-reducing) (EC 2.3.1.85, 2.3.1.86), encoded by CP092641_1_1436 or CP092641_1_1648 or CP092641_1_4290 or CP092641_1_642. KEGG R04955; MetaNetX MNXR109246.
- H+ + Hexanoyl-ACP + Malonyl-acyl-carrierprotein- -> CO2 + 3-oxooctanoyl-acp + ACP in the cytosol. hexanoyl-[acyl-carrier protein]:malonyl-[acyl-carrier-protein] C-acyltransferase (decarboxylating) (EC 2.3.1.85, 2.3.1.86), encoded by CP092641_1_1241 or CP092641_1_1436 or CP092641_1_1648 or CP092641_1_1730 or CP092641_1_2833 or CP092641_1_642. KEGG R04957; MetaNetX MNXR109248.
- NADP + (R)-3-Hydroxyoctanoyl-[acyl-carrier protein] <-> H+ + NADPH + 3-oxooctanoyl-acp in the cytosol. (3R)-3-Hydroxyoctanoyl-[acyl-carrier-protein]:NADP+ oxidoreductase (EC 2.3.1.85, 2.3.1.86), encoded by CP092641_1_1436 or CP092641_1_1648 or CP092641_1_642. KEGG R04536; MetaNetX MNXR94953.
- H+ + NADPH + (2E)-Hexenoyl-[acp] -> NADP + Hexanoyl-ACP in the cytosol. Hexanoyl-[acyl-carrier protein]:oxoacyl- and enoyl-reducing and thioester-hydrolysing) (EC 2.3.1.85, 2.3.1.86), encoded by CP092641_1_1436 or CP092641_1_1648 or CP092641_1_4290 or CP092641_1_642. KEGG R04956; MetaNetX MNXR109247.
- R-3-hydroxypalmitoyl-acyl-carrierprotein- <-> H2O + (2E)-Hexadecenoyl-[acp] in the cytosol. (3R)-3-Hydroxypalmitoyl-[acyl-carrier-protein] hydro-lyase (EC 2.3.1.85, 2.3.1.86), encoded by CP092641_1_1436 or CP092641_1_1648 or CP092641_1_2108 or CP092641_1_642. KEGG R04544; MetaNetX MNXR94881.
- H+ + NADH + (2E)-Hexadecenoyl-[acp] -> NAD + hexadecanoyl-acp in the cytosol. Hexadecanoyl-[acyl-carrier protein]:malonyl-CoA C-acyltransferase(decarboxylating, oxoacyl- and enoyl-reducing) (EC 2.3.1.85, 2.3.1.86), encoded by CP092641_1_1436 or CP092641_1_1648 or CP092641_1_4290 or CP092641_1_642. KEGG R04969; MetaNetX MNXR109258.
- H+ + NADPH + (2E)-Hexadecenoyl-[acp] -> NADP + hexadecanoyl-acp in the cytosol. Hexadecanoyl-[acyl-carrier protein:malonyl-CoA C-acyltransferase(decarboxylating, oxoacyl- and enoyl-reducing and thioester-hydrolysing) (EC 2.3.1.85, 2.3.1.86), encoded by CP092641_1_1436 or CP092641_1_1648 or CP092641_1_4290 or CP092641_1_642. KEGG R04970; MetaNetX MNXR109259.
- H+ + NADH + (2E)-Hexadecenoyl-[acp] -> NAD + Palmitoyl-ACP in the cytosol. trans hexadecenoyl-[acp] reductase (EC 1.3.1.9), encoded by CP092641_1_4290.
- H+ + NADPH + (2E)-Hexadecenoyl-[acp] <-> NADP + Palmitoyl-ACP in the cytosol. trans hexadecenoyl-[acp] reductase (NADPH, B-specific) (EC 1.3.1.10, 1.3.1.104, 1.3.1.39), encoded by CP092641_1_4290.
- (R)-3-Hydroxyoctanoyl-[acyl-carrier protein] -> H2O + (2E)-Octenoyl-[acp] in the cytosol. (3R)-3-Hydroxybutanoyl-[acyl-carrier-protein] hydro-lyase (EC 2.3.1.85, 2.3.1.86), encoded by CP092641_1_1436 or CP092641_1_1648 or CP092641_1_2108 or CP092641_1_642. KEGG R04537; MetaNetX MNXR94888.
- H+ + NADH + (2E)-Octenoyl-[acp] -> NAD + Octanoyl-ACP in the cytosol. Octanoyl-[acyl-carrier protein]:malonyl-CoA C-acyltransferase(decarboxylating, oxoacyl- and enoyl-reducing) (EC 2.3.1.85, 2.3.1.86), encoded by CP092641_1_1436 or CP092641_1_1648 or CP092641_1_4290 or CP092641_1_642. KEGG R04958; MetaNetX MNXR109249.
- H+ + Octanoyl-ACP + Malonyl-acyl-carrierprotein- -> CO2 + 3-oxodecanoyl-acp + ACP in the cytosol. Octanoyl-[acyl-carrier protein]:malonyl-[acyl-carrier-protein] C-acyltransferase (decarboxylating) (EC 2.3.1.85, 2.3.1.86), encoded by CP092641_1_1241 or CP092641_1_1436 or CP092641_1_1648 or CP092641_1_1730 or CP092641_1_2833 or CP092641_1_642. KEGG R04960; MetaNetX MNXR109251.
- H+ + NADPH + 3-oxodecanoyl-acp -> NADP + (R)-3-Hydroxydecanoyl-[acyl-carrier protein] in the cytosol. (3R)-3-Hydroxydecanoyl-[acyl-carrier-protein]:NADP+ oxidoreductase (EC 2.3.1.85, 2.3.1.86), encoded by CP092641_1_1436 or CP092641_1_1648 or CP092641_1_642. KEGG R04534; MetaNetX MNXR94941.
- (R)-3-Hydroxydecanoyl-[acyl-carrier protein] <-> H2O + (2E)-Decenoyl-[acp] in the cytosol. (3R)-3-Hydroxybutanoyl-[acyl-carrier-protein] hydro-lyase (EC 2.3.1.85, 2.3.1.86), encoded by CP092641_1_1436 or CP092641_1_1648 or CP092641_1_2108 or CP092641_1_642. KEGG R04535; MetaNetX MNXR94876.
- H+ + NADH + (2E)-Decenoyl-[acp] -> NAD + Decanoyl-ACP in the cytosol. Decanoyl-[acyl-carrier protein]:malonyl-CoA C-acyltransferase(decarboxylating, oxoacyl- and enoyl-reducing) (EC 2.3.1.85, 2.3.1.86), encoded by CP092641_1_1436 or CP092641_1_1648 or CP092641_1_4290 or CP092641_1_642. KEGG R04961; MetaNetX MNXR109252.
- H+ + Decanoyl-ACP + Malonyl-acyl-carrierprotein- -> CO2 + 3-oxododecanoyl-acp + ACP in the cytosol. Decanoyl-[acyl-carrier protein]:malonyl-[acyl-carrier-protein] C-acyltransferase (decarboxylating) (EC 2.3.1.85, 2.3.1.86), encoded by CP092641_1_1241 or CP092641_1_1436 or CP092641_1_1648 or CP092641_1_1730 or CP092641_1_2833 or CP092641_1_642. KEGG R04963; MetaNetX MNXR109254.
- NADP + D-3-Hydroxydodecanoyl-[acp] <-> H+ + NADPH + 3-oxododecanoyl-acp in the cytosol. (3R)-3-Hydroxydodecanoyl-[acyl-carrier-protein]:NADP+ oxidoreductase (EC 2.3.1.85, 2.3.1.86), encoded by CP092641_1_1436 or CP092641_1_1648 or CP092641_1_642. KEGG R04964; MetaNetX MNXR94942.
- H2O + Decanoyl-ACP -> H+ + ACP + Decanoate in the cytosol. fatty-acyl-ACP hydrolase (EC 3.1.2.14), no gene assigned. KEGG R08158; MetaNetX MNXR111735.
- H+ + NADPH + (2E)-Decenoyl-[acp] -> NADP + Decanoyl-ACP in the cytosol. Decanoyl-[acyl-carrier protein]:malonyl-CoA C-acyltransferase(decarboxylating, oxoacyl- and enoyl-reducing and thioester-hydrolysing) (EC 2.3.1.85, 2.3.1.86), encoded by CP092641_1_1436 or CP092641_1_1648 or CP092641_1_4290 or CP092641_1_642. KEGG R04962; MetaNetX MNXR109253.
- H2O + Octanoyl-ACP -> H+ + ACP + octanoate in the cytosol. fatty-acyl-ACP hydrolase (EC 3.1.2.14), no gene assigned. KEGG R08157; MetaNetX MNXR111734.
- H+ + NADPH + (2E)-Octenoyl-[acp] -> NADP + Octanoyl-ACP in the cytosol. Octanoyl-[acyl-carrier protein]:malonyl-CoA C-acyltransferase(decarboxylating, oxoacyl- and enoyl-reducing and thioester-hydrolysing) (EC 2.3.1.85, 2.3.1.86), encoded by CP092641_1_1436 or CP092641_1_1648 or CP092641_1_4290 or CP092641_1_642. KEGG R04959; MetaNetX MNXR109250.
- HMA <-> H2O + (2E)-Tetradecenoyl-[acp] in the cytosol. (3R)-3-Hydroxypalmitoyl-[acyl-carrier-protein] hydro-lyase (EC 2.3.1.85, 2.3.1.86), encoded by CP092641_1_1436 or CP092641_1_1648 or CP092641_1_2108 or CP092641_1_642. KEGG R04568; MetaNetX MNXR94879.
- H+ + NADH + (2E)-Tetradecenoyl-[acp] -> NAD + Myristoyl-ACP in the cytosol. Tetradecanoyl-[acyl-carrier protein]:malonyl-CoA C-acyltransferase(decarboxylating, oxoacyl- and enoyl-reducing) (EC 2.3.1.85, 2.3.1.86), encoded by CP092641_1_1436 or CP092641_1_1648 or CP092641_1_4290 or CP092641_1_642. KEGG R04966; MetaNetX MNXR109255.
- H+ + Myristoyl-ACP + Malonyl-acyl-carrierprotein- -> CO2 + 3-oxohexadecanoyl-acp + ACP in the cytosol. Tetradecanoyl-[acyl-carrier protein]:malonyl-[acyl-carrier-protein] C-acyltransferase (decarboxylating) (EC 2.3.1.85, 2.3.1.86), encoded by CP092641_1_1241 or CP092641_1_1436 or CP092641_1_1648 or CP092641_1_1730 or CP092641_1_2833 or CP092641_1_642. KEGG R04968; MetaNetX MNXR109257.
- NADP + R-3-hydroxypalmitoyl-acyl-carrierprotein- <-> H+ + NADPH + 3-oxohexadecanoyl-acp in the cytosol. (3R)-3-Hydroxypalmitoyl-[acyl-carrier-protein]:NADP+ oxidoreductase (EC 2.3.1.85, 2.3.1.86), encoded by CP092641_1_1436 or CP092641_1_1648 or CP092641_1_642. KEGG R04543; MetaNetX MNXR94946.
- H2O + Myristoyl-ACP -> H+ + ACP + Myristic acid in the cytosol. fatty-acyl-ACP hydrolase (EC 3.1.2.14), no gene assigned. KEGG R08159; MetaNetX MNXR111736.
- H+ + NADPH + (2E)-Tetradecenoyl-[acp] -> NADP + Myristoyl-ACP in the cytosol. Tetradecanoyl-[acyl-carrier protein]:malonyl-CoA C-acyltransferase(decarboxylating, oxoacyl- and enoyl-reducing and thioester-hydrolysing) (EC 2.3.1.85, 2.3.1.86), encoded by CP092641_1_1436 or CP092641_1_1648 or CP092641_1_4290 or CP092641_1_642. KEGG R04967; MetaNetX MNXR109256.
- NADP + (R)-3-Hydroxybutanoyl-[acyl-carrier protein] <-> H+ + NADPH + Acetoacetyl-ACP in the cytosol. (3R)-3-Hydroxybutanoyl-[acyl-carrier protein]:NADP+ oxidoreductase (EC 2.3.1.85, 2.3.1.86), encoded by CP092641_1_1436 or CP092641_1_1648 or CP092641_1_642. KEGG R04533; MetaNetX MNXR94951.
- H+ + Malonyl-acyl-carrierprotein- + Acetyl-ACP -> CO2 + Acetoacetyl-ACP + ACP in the cytosol. Acyl-[acyl-carrier-protein]:malonyl-[acyl-carrier-protein] C-acyltransferase (decarboxylating) (EC 2.3.1.85, 2.3.1.86), encoded by CP092641_1_1241 or CP092641_1_1436 or CP092641_1_1648 or CP092641_1_1730 or CP092641_1_2833 or CP092641_1_642. KEGG R04355; MetaNetX MNXR100912.
- H+ + NADPH + (2E)-Dodecenoyl-[acp] -> NADP + Dodecanoyl-ACP in the cytosol. Dodecanoyl-[acyl-carrier protein]: malonyl-CoA C-acyltransferase(decarboxylating, oxoacyl- and enoyl-reducing and thioester-hydrolysing) (EC 2.3.1.85, 2.3.1.86), encoded by CP092641_1_1436 or CP092641_1_1648 or CP092641_1_4290 or CP092641_1_642. KEGG R04725; MetaNetX MNXR109081.
- H+ + NADPH + 4-methyl-3-oxo-hexanoyl-ACP <-> NADP + 4-methyl-3-hydroxy-hexanoyl-ACP in the cytosol. 4-methyl-3-oxo-hexanoyl-ACP:NADP+ oxidoreductase (EC 1.1.1.100), no gene assigned.
- H+ + NADPH + 6-methyl-3-oxo-octanoyl-ACP <-> NADP + 6-methyl-3-hydroxy-octanoyl-ACP in the cytosol. 6-methyl-3-oxo-octanoyl-ACP:NADP+ oxidoreductase (EC 1.1.1.100), no gene assigned.
- H+ + NADPH + 8-methyl-3-oxo-decanoyl-ACP <-> NADP + 8-methyl-3-hydroxy-decanoyl-ACP in the cytosol. 8-methyl-3-oxo-decanoyl-ACP:NADP+ oxidoreductase (EC 1.1.1.100), no gene assigned.
- H+ + NADPH + 10-methyl-3-oxo-dodecanoyl-ACP <-> NADP + 10-methyl-3-hydroxy-dodecanoyl-ACP in the cytosol. 10-methyl-3-oxo-dodecanoyl-ACP:NADP+ oxidoreductase (EC 1.1.1.100), no gene assigned.
- H+ + NADPH + 12-methyl-3-oxo-tetra-decanoyl-ACP <-> NADP + 12-methyl-3-hydroxy-tetra-decanoyl-ACP in the cytosol. 12-methyl-3-oxo-tetra-decanoyl-ACP:NADP+ oxidoreductase (EC 1.1.1.100), no gene assigned.
- H+ + NADPH + 14-methyl-3-oxo-hexa-decanoyl-ACP <-> NADP + 14-methyl-3-hydroxy-hexa-decanoyl-ACP in the cytosol. 14-methyl-3-oxo-hexa-decanoyl-ACP:NADP+ oxidoreductase (EC 1.1.1.100), no gene assigned.
- H+ + NADPH + 5-methyl-3-oxo-hexanoyl-ACP <-> NADP + 5-methyl-3-hydroxy-hexanoyl-ACP in the cytosol. 5-methyl-3-oxo-hexanoyl-ACP:NADP+ oxidoreductase (EC 1.1.1.100), no gene assigned.
- H+ + NADPH + 7-methyl-3-oxo-octanoyl-ACP <-> NADP + 7-methyl-3-hydroxy-octanoyl-ACP in the cytosol. 7-methyl-3-oxo-octanoyl-ACP:NADP+ oxidoreductase (EC 1.1.1.100), no gene assigned.
- H+ + NADPH + 9-methyl-3-oxo-decanoyl-ACP <-> NADP + 9-methyl-3-hydroxy-decanoyl-ACP in the cytosol. 9-methyl-3-oxo-decanoyl-ACP:NADP+ oxidoreductase (EC 1.1.1.100), no gene assigned.
- H+ + NADPH + 11-methyl-3-oxo-dodecanoyl-ACP <-> NADP + 11-methyl-3-hydroxy-dodecanoyl-ACP in the cytosol. 11-methyl-3-oxo-dodecanoyl-ACP:NADP+ oxidoreductase (EC 1.1.1.100), no gene assigned.
- H+ + NADPH + 13-methyl-3-oxo-tetra-decanoyl-ACP <-> NADP + 13-methyl-3-hydroxy-tetra-decanoyl-ACP in the cytosol. 13-methyl-3-oxo-tetra-decanoyl-ACP:NADP+ oxidoreductase (EC 1.1.1.100), no gene assigned.
- H+ + NADPH + 15-methyl-3-oxo-hexa-decanoyl-ACP <-> NADP + 15-methyl-3-hydroxy-hexa-decanoyl-ACP in the cytosol. 15-methyl-3-oxo-hexa-decanoyl-ACP:NADP+ oxidoreductase (EC 1.1.1.100), no gene assigned.
- H+ + NADPH + 4-methyl-3-oxo-pentanoyl-ACP <-> NADP + 4-methyl-3-hydroxy-pentanoyl-ACP in the cytosol. 4-methyl-3-oxo-pentanoyl-ACP:NADP+ oxidoreductase (EC 1.1.1.100), no gene assigned.
- H+ + NADPH + 6-methyl-3-oxo-heptanoyl-ACP <-> NADP + 6-methyl-3-hydroxy-heptanoyl-ACP in the cytosol. 6-methyl-3-oxo-heptanoyl-ACP:NADP+ oxidoreductase (EC 1.1.1.100), no gene assigned.
- H+ + NADPH + 8-methyl-3-oxo-nonanoyl-ACP <-> NADP + 8-methyl-3-hydroxy-nonanoyl-ACP in the cytosol. 8-methyl-3-oxo-nonanoyl-ACP:NADP+ oxidoreductase (EC 1.1.1.100), no gene assigned.
- H+ + NADPH + 10-methyl-3-oxo-undecanoyl-ACP <-> NADP + 10-methyl-3-hydroxy-undecanoyl-ACP in the cytosol. 10-methyl-3-oxo-undecanoyl-ACP:NADP+ oxidoreductase (EC 1.1.1.100), no gene assigned.
- H+ + NADPH + 12-methyl-3-oxo-tridecanoyl-ACP <-> NADP + 12-methyl-3-hydroxy-tridecanoyl-ACP in the cytosol. 12-methyl-3-oxo-tridecanoyl-ACP:NADP+ oxidoreductase (EC 1.1.1.100), no gene assigned.
- H+ + NADPH + 14-methyl-3-oxo-pentadecanoyl-ACP <-> NADP + 14-methyl-3-hydroxy-pentadecanoyl-ACP in the cytosol. 14-methyl-3-oxo-pentadecanoyl-ACP:NADP+ oxidoreductase (EC 1.1.1.100), no gene assigned.
- H+ + NADPH + 3-Oxooctodecanoyl-ACP <-> NADP + 3-Hydroxyoctodecanoyl-ACP in the cytosol. 3-Hydroxyoctodecanoyl-ACP:NADP+ oxidoreductase (EC 1.1.1.100), no gene assigned.
- H+ + NADH + trans-2,3-Dehydroacyl-[acyl-carrier protein] -> NAD + Acyl-[acyl-carrier protein] in the cytosol. acyl-[acyl-carrier-protein]:NAD+ oxidoreductase (EC 1.3.1.9), encoded by CP092641_1_4290. KEGG R01403; MetaNetX MNXR106970.
- H+ + NADPH + trans-2,3-Dehydroacyl-[acyl-carrier protein] -> NADP + Acyl-[acyl-carrier protein] in the cytosol. Acyl-[acyl-carrier protein]:NADP+ oxidoreductase (A-specific) (EC 1.3.1.10, 1.3.1.104, 1.3.1.39), encoded by CP092641_1_4290. KEGG R01404; MetaNetX MNXR106971.
- R-3-hydroxypalmitoyl-acyl-carrierprotein- <-> H2O + 2-Hexadecenoyl-[acyl-carrier protein] in the cytosol. (3R)-3-Hydroxypalmitoyl-[acyl-carrier protein] hydro-lyase (EC 4.2.1.59), encoded by CP092641_1_2108.
- H+ + NADH + (2E)-Octadecenoyl-[acp] -> NAD + Stearoyl-[acyl-carrier protein] in the cytosol. rxn07579 (EC 1.3.1.9), encoded by CP092641_1_4290. KEGG R07765; MetaNetX MNXR111353.
- H2O + Stearoyl-[acyl-carrier protein] -> H+ + ACP + ocdca in the cytosol. RXN-9548 (EC 3.1.2.14), no gene assigned.
- H+ + NADPH + 3-oxo-cis-dodec-5-enoyl-[acyl-carrier protein] <-> NADP + (R)-3-hydroxy-cis-dodec-5-enoyl-[acyl-carrier protein] in the cytosol. 3-oxoacyl-[acyl-carrier-protein] reductase (n-C12:1) (EC 1.1.1.100), no gene assigned.
- (R)-3-hydroxy-cis-dodec-5-enoyl-[acyl-carrier protein] -> H2O + trans-3-cis-5-dodecenoyl-[acyl-carrier protein] in the cytosol. 3-hydroxyacyl-[acyl-carrier-protein] dehydratase (n-C12:1) (EC 4.2.1.59), encoded by CP092641_1_2108.
- H+ + NADH + trans-3-cis-5-dodecenoyl-[acyl-carrier protein] <-> NAD + cis-dodec-5-enoyl-[acyl-carrier protein] in the cytosol. enoyl-[acyl-carrier-protein] reductase (NADH) (n-C12:1) (EC 1.3.1.9), encoded by CP092641_1_4290.
- H+ + NADPH + trans-3-cis-5-dodecenoyl-[acyl-carrier protein] <-> NADP + cis-dodec-5-enoyl-[acyl-carrier protein] in the cytosol. enoyl-[acyl-carrier-protein] reductase (NADPH) (n-C12:1) (EC 1.3.1.10, 1.3.1.104, 1.3.1.39), encoded by CP092641_1_4290.
- H+ + NADPH + 3-oxo-cis-myristol-7-eoyl-[acyl-carrier protein] <-> NADP + (R)-3-hydroxy-cis-myristol-7-eoyl-[acyl-carrier protein] in the cytosol. 3-oxoacyl-[acyl-carrier-protein] reductase (n-C14:1) (EC 1.1.1.100), no gene assigned.
- (R)-3-hydroxy-cis-myristol-7-eoyl-[acyl-carrier protein] -> H2O + trans-3-cis-7-myristoleoyl-[acyl-carrier protein] in the cytosol. 3-hydroxyacyl-[acyl-carrier-protein] dehydratase (n-C14:1) (EC 4.2.1.59), encoded by CP092641_1_2108.
- H+ + NADH + trans-3-cis-7-myristoleoyl-[acyl-carrier protein] <-> NAD + Tetradecenoyl-ACP in the cytosol. enoyl-[acyl-carrier-protein] reductase (NADH) (n-C14:1) (EC 1.3.1.9), encoded by CP092641_1_4290.
- H+ + NADPH + trans-3-cis-7-myristoleoyl-[acyl-carrier protein] <-> NADP + Tetradecenoyl-ACP in the cytosol. enoyl-[acyl-carrier-protein] reductase (NADPH) (n-C14:1) (EC 1.3.1.10, 1.3.1.104, 1.3.1.39), encoded by CP092641_1_4290.
- H+ + NADPH + 3-oxo-cis-palm-9-eoyl-[acyl-carrier protein] <-> NADP + (R)-3-hydroxy-cis-palm-9-eoyl-[acyl-carrier protein] in the cytosol. 3-oxoacyl-[acyl-carrier-protein] reductase (n-C16:1) (EC 1.1.1.100), no gene assigned.
- (R)-3-hydroxy-cis-palm-9-eoyl-[acyl-carrier protein] -> H2O + trans-3-cis-9-palmitoleoyl-[acyl-carrier protein] in the cytosol. 3-hydroxyacyl-[acyl-carrier-protein] dehydratase (n-C16:1) (EC 4.2.1.59), encoded by CP092641_1_2108.
- H+ + NADH + trans-3-cis-9-palmitoleoyl-[acyl-carrier protein] <-> NAD + Hexadecenoyl-ACP in the cytosol. enoyl-[acyl-carrier-protein] reductase (NADH) (n-C16:1) (EC 1.3.1.9), encoded by CP092641_1_4290.
- H+ + NADPH + trans-3-cis-9-palmitoleoyl-[acyl-carrier protein] <-> NADP + Hexadecenoyl-ACP in the cytosol. enoyl-[acyl-carrier-protein] reductase (NADPH) (n-C16:1) (EC 1.3.1.10, 1.3.1.104, 1.3.1.39), encoded by CP092641_1_4290.
- H+ + NADPH + 3-Oxooctadecanoyl-[acyl-carrier protein] <-> NADP + R-3-Hydroxyoctadecanoyl-acyl-carrierprotein- in the cytosol. 3-oxoacyl-[acyl-carrier-protein] reductase (n-C18:0) (EC 1.1.1.100), no gene assigned.
- R-3-Hydroxyoctadecanoyl-acyl-carrierprotein- -> H2O + trans-octadec-2-enoyl-[acyl-carrier protein] in the cytosol. 3-hydroxyacyl-[acyl-carrier-protein] dehydratase (n-C18:0) (EC 4.2.1.59), encoded by CP092641_1_2108. KEGG R07764; MetaNetX MNXR94883.
- H+ + NADPH + 3-oxo-cis-vacc-11-enoyl-[acyl-carrier protein] <-> NADP + (R)-3-hydroxy-cis-vacc-11-enoyl-[acyl-carrier protein] in the cytosol. 3-oxoacyl-[acyl-carrier-protein] reductase (n-C18:1) (EC 1.1.1.100), no gene assigned.
- (R)-3-hydroxy-cis-vacc-11-enoyl-[acyl-carrier protein] -> H2O + trans-3-cis-11-vacceoyl-[acyl-carrier protein] in the cytosol. 3-hydroxyacyl-[acyl-carrier-protein] dehydratase (n-C18:1) (EC 4.2.1.59), encoded by CP092641_1_2108.
- H+ + NADH + trans-3-cis-11-vacceoyl-[acyl-carrier protein] <-> NAD + Octadecenoyl-ACP in the cytosol. enoyl-[acyl-carrier-protein] reductase (NADH) (n-C18:1) (EC 1.3.1.9), encoded by CP092641_1_4290.
- H+ + NADPH + trans-3-cis-11-vacceoyl-[acyl-carrier protein] <-> NADP + Octadecenoyl-ACP in the cytosol. enoyl-[acyl-carrier-protein] reductase (NADPH) (n-C18:1) (EC 1.3.1.10, 1.3.1.104, 1.3.1.39), encoded by CP092641_1_4290.
- H2O + Octadecanoyl-ACP -> H+ + ACP + ocdca in the cytosol. fatty-acyl-ACP hydrolase (EC 3.1.2.14), no gene assigned.